One subsystem of AGORA2 Acinetobacter calcoaceticus DSM 30006 CIP 81 8, a genome-scale metabolic model of Acinetobacter calcoaceticus DSM 30006 CIP 81 8, version 2.01: 7 reactions and 10 genes.

1. (5-Glutamyl)-peptide:amino-acid 5-glutamyltransferase, EC 2.3.2.2
   L-3-Cyanoalanine + L-glutamate + H+ <=> gamma-Glutamyl-beta-cyanoalanine + H2O  (cytosol)
   Genes: F936_RS14870

2. (5-Glutamyl)-peptide:amino-acid 5-glutamyltransferase, EC 2.3.2.2
   L-3-Cyanoalanine + L-glutamate + 2 H+ => gamma-Glutamyl-3-aminopropiononitrile + CO2 + H2O  (cytosol)
   Genes: F936_RS14870

3. Alanyl Aminopeptidase (Cys-Gly), EC 3.4.11.1, 3.4.11.2, 3.4.11.23, 3.4.13.-, 3.4.13.18
   L-cysteinylglycine + H2O => L-cysteine + Glycine  (cytosol)
   Genes: (F936_RS06510 or F936_RS08600) or F936_RS04520 or F936_RS07840 or F936_RS06785

4. Gamma-Glutamylcysteine Synthetase, EC 6.3.2.2
   ATP + L-cysteine + L-glutamate => ADP + gamma-L-Glutamyl-L-cysteine + H+ + phosphate  (cytosol)
   Genes: F936_RS01880

5. Glutathione Synthetase, EC 6.3.2.3
   ATP + gamma-L-Glutamyl-L-cysteine + Glycine => ADP + Reduced glutathione + H+ + phosphate  (cytosol)
   Genes: F936_RS01710

6. Glutathione Peroxidase, EC 1.11.1.9
   2 Reduced glutathione + Hydrogen peroxide => Oxidized glutathione + 2 H2O  (cytosol)
   Genes: F936_RS16470 or F936_RS11730

7. Gamma-glutamyltransferase, EC 2.3.2.2
   L-cysteinylglycine + L-glutamate => Reduced glutathione + H2O  (cytosol)
   Genes: F936_RS14870

Subsystem: Glutathione metabolism